Organism: Bos taurus
Category: Metabolic

## Description
A triglyceride (TG, triacylglycerol, TAG, or triacylglyceride) is an ester derived from glycerol and three fatty acids. Triglycerides are the main constituents of body fat in humans and other animals, as well as vegetable fat. They are also present in the blood to enable the bidirectional transference of adipose fat and blood glucose from the liver, and are a major component of human skin oils (Wikipedia). De novo biosynthesis of triglycerides is also known as the phosphatidic acid pathway, and it is mainly associated with the liver and adipose tissue. All membrane-localized enzymes are coloured dark green in the image. First, dihydroxyacetone phosphate (or glycerone phosphate) from glycolysis is used by the cytosolic enzyme glycerol-3-phosphate dehydrogenase [NAD(+)] to synthesize sn-glycerol 3-phosphate. Second, the mitochondrial outer membrane enzyme glycerol-3-phosphate acyltransferase esterifies an acyl-group to the sn-1 position of sn-glycerol 3-phosphate to form 1-acyl-sn-glycerol 3-phosphate (lysophosphatidic acid or LPA). The next three steps are localized to the endoplasmic reticulum membrane. The enzyme 1-acyl-sn-glycerol-3-phosphate acyltransferase converts LPA into phosphatidic acid (1,2-diacyl-sn-glycerol 3-phosphate) by esterifying an acyl-group to the sn-2 position of the glycerol backbone. Next, magnesium-dependent phosphatidate phosphatase catalyzes the conversion of phosphatidic acid into diacylglycerol. Last, the enzyme diacylglycerol O-acyltransferase synthesizes triacylglycerol from diacylglycerol and a fatty acyl-CoA.

## Reactions
1. NADH + Dihydroxyacetone phosphate + Hydrogen Ion => NAD + Glycerol 3-phosphate; catalysed by Glycerol-3-phosphate dehydrogenase [NAD(+)], cytoplasmic (GPD1)
2. Decanoyl-CoA + Glycerol 3-phosphate => Coenzyme A + LPA(10:0/0:0); catalysed by Dihydroxyacetone phosphate acyltransferase (GNPAT)
3. Transport: LPA(10:0/0:0) [Mitochondrial Outer Membrane] => LPA(10:0/0:0) [Endoplasmic Reticulum Membrane]
4. Anteisopentadecanoyl-CoA + LPA(10:0/0:0) => Coenzyme A + PA(10:0/a-15:0); catalysed by 1-acyl-sn-glycerol-3-phosphate acyltransferase alpha (AGPAT1)
5. Water + PA(10:0/a-15:0) => DG(10:0/a-15:0/0:0) + Phosphate; catalysed by Lipin 1 (LPIN1)
6. DG(10:0/a-15:0/0:0) + Isohexadecanoyl-CoA => Coenzyme A + TG(10:0/a-15:0/i-16:0); catalysed by Diacylglycerol O-acyltransferase 1 (DGAT1)

## Linked pathways
Glycolysis via Dihydroxyacetone phosphate

## Proteins
Glycerol-3-phosphate dehydrogenase [NAD(+)], cytoplasmic (GPD1, Q5EA88); Dihydroxyacetone phosphate acyltransferase (GNPAT, A4IF87); Lipin 1 (LPIN1, E1BPE8); Diacylglycerol O-acyltransferase 1 (DGAT1, Q8MK44); 1-acyl-sn-glycerol-3-phosphate acyltransferase alpha (AGPAT1, Q95JH2)

## Metabolites
Anteisopentadecanoyl-CoA; Coenzyme A; DG(10:0/a-15:0/0:0); Decanoyl-CoA; Dihydroxyacetone phosphate; Glycerol 3-phosphate; Hydrogen Ion; Isohexadecanoyl-CoA; LPA(10:0/0:0); NAD; NADH; PA(10:0/a-15:0); Phosphate; TG(10:0/a-15:0/i-16:0); Water

Pathway: De Novo Triacylglycerol Biosynthesis TG(10:0/a-15:0/i-16:0) (SMP0108795, PW109838)